Exchange and demand reactions in an organism or community that the file does not name
Subsystem of SRR9205910.asm1 (Gibbons-Lab/2021_microbiome_course_data), a genome-scale metabolic model of an organism or community that the file does not name. It holds 197 reactions.

Boundary reactions, cytosol, leaves the system: 2-Octaprenyl-6-hydroxyphenol; 4-Hydroxy-benzyl alcohol.

Boundary reactions, extracellular space, both ways: (S)-Propane-1,2-diol; 1,4-alpha-D-glucan; N 2 methyl 3 5 dinitrophenyl 4 methyl 3 5 dinitroaniline; 2 methylpropanoic acid; D-Glycerate 2-phosphate; N N bis 3 5 dinitrotolyl amine; 3 AMP; 3 CMP; Guanosine 3 phosphate; 3 methylbutanoic acid; 3-Phospho-D-glycerate; 3 UMP; 4-Aminobutanoate; 4-Aminobenzoate; Trans 4 Hydroxy L proline; L-alanine-D-glutamate-meso-2,6-diaminoheptanedioate; L-alanine-L-glutamate; Alpha L Arabinan; 3 Hydroxypentanoic acid; D-Arabitol; Acetaldehyde; N-Acetyl-D-glucosamine; N-Acetyl-L-glutamate; N-Acetyl-D-mannosamine; N-Acetylmuramate; R Acetoin; 2-Oxoglutarate; D-Alanine; L-Alanine; Alginate 5 units of D mannuronate completelly acetylated; Allantoin; N-Acetyl-D-glucosamine(anhydrous)N-Acetylmuramic acid; L-Arabinose; Alpha-L-Arabinan (3 subunits); Arbutin 6-phosphate; Arbutin; L-Arginine; L-Asparagine; L-Aspartate; Benzoate; Calcium; L-Carnosine; Cellobiose; Choline; Citrate; Chloride; CO2; Co2+; Copper; L-Cysteine; Deoxyadenosine; Decanoate (n-C10:0); Deoxycytidine; Deoxyguanosine; Dihydroxyacetone; Diacetyl; Deoxyinosine; Deoxyuridine; Enterochelin; Ethanolamine; D-Fructose 6-phosphate; Formaldehyde; Fe2+; Iron (Fe3+); Fe(III)dicitrate; Ferrypyoverdine P putida KT2440 specific; Fe-enterobactin; Folate; Formate; D-Fructose; Sn-Glycero-3-phosphocholine; Glycerophosphoglycerol; Glycerophosphoserine; D-Glucose 6-phosphate; Beta D-Galactose; D-Galactose; Galactitol; D-Galacturonate; D-Glucosamine 6-phosphate; D-Glucosamine; Glycolaldehyde; D-Glucose; D-Glucuronate; L-Glutamine; L-Glutamate; Beta-1,3/1,4-glucan (Barley, n=4, Glc beta1->3,4 Glc); Beta-1,3/1,4-glucan (Barley, n=6, Glc beta1->3,4 Glc); Glycine; D-Glyceraldehyde; Glycine betaine; Glycerol 3-phosphate; Glycerol; Reduced glutathione; Guanine; Hydrogen peroxide; H2O; Hydrogen sulfide; H+; L-Histidine; Hexanoate (n-C6:0); Isobutanol; L-Isoleucine; Indole; Myo-Inositol; Inosine; Iron bound extracellular staphyloferrin A; Iron bound extracellular staphyloferrin B; Potassium; L-Lactate; Lactose; L-Leucine; Laminaribiose; L-Lysine; L-Lyxose; M-Xylene; L-Malate; Maltose; D-Mannose 6-phosphate; D-Mannose; Mannotriose (beta-1,4); Melibiose; Methanol; D-Methionine; L-Methionine; L Methionine S oxide; Magnesium; Manganese; D-Mannitol; Molybdate; Methanesulfonate; Nitrous oxide; Nicotinate; Nicotinamide; Ammonium; Nitrite; Nitrate; Nitric oxide; O2; Octadecenoate (n-C18:1); Octanoate (n-C8:0); Oxalate; P-methyltoluene; Phenylacetaldehyde; Phenylethyl alcohol; Phenethylamine; Phosphoenolpyruvate; L-Phenylalanine; Protoheme; Phosphate; Propanoyl phosphate.

Boundary reactions, extracellular space, both ways: Phosphonate; L-Proline; L-Prolinylglycine; O-Phospho-L-serine; Pentanoate; Putrescine; Pyoverdine P putida specific; Raffinose; L-Rhamnose; Salmochelin-S4; Salmochelin-S4-Fe-III; D-Sorbitol; D-Serine; L-Serine; Sulfite; Sulfate; Spermidine; Staphyloferrin A; Staphyloferrin B; Sucrose; D-tartrate; Tetrathionate; Thiamin; L-Threonine; L-Threonine O-3-phosphate; Thymine; Thymidine; 2 4 6 Trinitrotoluene; Toluene; Trehalose; L-Tryptophan; Thiosulfate; L-Tyrosine; Undecaprenyl diphosphate; Undecaprenyl phosphate; UDPglucose; Uracil; Urea; L-Valine; Xanthosine; Xylotriose; D-Xylose; Xylan (4 backbone units, 1 glcur side chain); Xylobiose; Zinc.